Transport, periplasmatic in Escherichia coli KTE202 (part 3 of 5)
Subsystem of AGORA2 Escherichia coli KTE202, a genome-scale metabolic model of Escherichia coli KTE202, version 2.01. It holds 1150 reactions.

452. Deoxyribose transport via ABC system, periplasmatic
   ATP [cytosol] + 2-deoxy-D-ribose [periplasm] + H2O [cytosol] => ADP [cytosol] + 2-deoxy-D-ribose [cytosol] + H+ [cytosol] + phosphate [cytosol]

453. Deoxyuridine diffusion extracellular to periplasm
   Deoxyuridine [extracellular space] <=> Deoxyuridine [periplasm]

454. deoxyuridine transport in via proton symport, periplasmatic
   Deoxyuridine [periplasm] + H+ [periplasm] => Deoxyuridine [cytosol] + H+ [cytosol]

455. Dextrorphan O-Glucuronide diffusion extracellular to periplasm
   Dextrorphan O-Glucuronide [extracellular space] <=> Dextrorphan O-Glucuronide [periplasm]

456. Glucuronate transport in via proton symport Dextrorphan O-Glucuronide, periplasmatic
   Dextrorphan O-Glucuronide [periplasm] + H+ [periplasm] => Dextrorphan O-Glucuronide [cytosol] + H+ [cytosol]

457. beta-glucuronidase reaction product export Dextrorphan, periplasmatic
   Dextrorphan [cytosol] => Dextrorphan [periplasm]

458. Dextrorphan diffusion extracellular to periplasm
   Dextrorphan [extracellular space] <=> Dextrorphan [periplasm]

459. Efavirenz Glucuronide diffusion extracellular to periplasm
   Efavirenz Glucuronide [extracellular space] <=> Efavirenz Glucuronide [periplasm]

460. Glucuronate transport in via proton symport Efavirenz Glucuronide, periplasmatic
   Efavirenz Glucuronide [periplasm] + H+ [periplasm] => Efavirenz Glucuronide [cytosol] + H+ [cytosol]

461. beta-glucuronidase reaction product export Efavirenz, periplasmatic
   Efavirenz [cytosol] => Efavirenz [periplasm]

462. Efavirenz diffusion extracellular to periplasm
   Efavirenz [extracellular space] <=> Efavirenz [periplasm]

463. Eltrombopag Glucuronide (M2) diffusion extracellular to periplasm
   Eltrombopag Glucuronide (M2) [extracellular space] <=> Eltrombopag Glucuronide (M2) [periplasm]

464. Glucuronate transport in via proton symport Eltrombopag Glucuronide (M2), periplasmatic
   Eltrombopag Glucuronide (M2) [periplasm] + H+ [periplasm] => Eltrombopag Glucuronide (M2) [cytosol] + H+ [cytosol]

465. Eltrombopag M3 (Glucuronide Conjugate) diffusion extracellular to periplasm
   Eltrombopag M3 (Glucuronide Conjugate) [extracellular space] <=> Eltrombopag M3 (Glucuronide Conjugate) [periplasm]

466. Glucuronate transport in via proton symport Eltrombopag M3 (Glucuronide Conjugate), periplasmatic
   Eltrombopag M3 (Glucuronide Conjugate) [periplasm] + H+ [periplasm] => Eltrombopag M3 (Glucuronide Conjugate) [cytosol] + H+ [cytosol]

467. Eltrombopag M4 (Glucuronide Conjugate) diffusion extracellular to periplasm
   Eltrombopag M4 (Glucuronide Conjugate) [extracellular space] <=> Eltrombopag M4 (Glucuronide Conjugate) [periplasm]

468. Glucuronate transport in via proton symport Eltrombopag M4 (Glucuronide Conjugate), periplasmatic
   Eltrombopag M4 (Glucuronide Conjugate) [periplasm] + H+ [periplasm] => Eltrombopag M4 (Glucuronide Conjugate) [cytosol] + H+ [cytosol]

469. beta-glucuronidase reaction product export Eltrombopag, periplasmatic
   Eltrombopag [cytosol] => Eltrombopag [periplasm]

470. Eltrombopag diffusion extracellular to periplasm
   Eltrombopag [extracellular space] <=> Eltrombopag [periplasm]

471. 17beta-estradiol 3-glucosiduronic acid diffusion extracellular to periplasm
   17beta-estradiol 3-glucosiduronic acid [extracellular space] <=> 17beta-estradiol 3-glucosiduronic acid [periplasm]

472. Glucuronate transport in via proton symport estradiol-17-glucuronide, periplasmatic
   17beta-estradiol 3-glucosiduronic acid [periplasm] + H+ [periplasm] => 17beta-estradiol 3-glucosiduronic acid [cytosol] + H+ [cytosol]

473. beta-glucuronidase reaction product export estradiol, periplasmatic
   Estradiol c [cytosol] => Estradiol c [periplasm]

474. estradiol diffusion extracellular to periplasm
   Estradiol c [extracellular space] <=> Estradiol c [periplasm]

475. 16-Glucuronide-estriol diffusion extracellular to periplasm
   16-Glucuronide-estriol [extracellular space] <=> 16-Glucuronide-estriol [periplasm]

476. Glucuronate transport in via proton symport estriol-16-glucuronide, periplasmatic
   16-Glucuronide-estriol [periplasm] + H+ [periplasm] => 16-Glucuronide-estriol [cytosol] + H+ [cytosol]

477. beta-glucuronidase reaction product export estriol, periplasmatic
   Estriol c [cytosol] => Estriol c [periplasm]

478. estriol diffusion extracellular to periplasm
   Estriol c [extracellular space] <=> Estriol c [periplasm]

479. estrone 3-glucosiduronic acid diffusion extracellular to periplasm
   estrone 3-glucosiduronic acid [extracellular space] <=> estrone 3-glucosiduronic acid [periplasm]

480. Glucuronate transport in via proton symport Estrone-3-glucuronide, periplasmatic
   estrone 3-glucosiduronic acid [periplasm] + H+ [periplasm] => estrone 3-glucosiduronic acid [cytosol] + H+ [cytosol]

481. estrone diffusion extracellular to periplasm
   Estrone cytosol [extracellular space] <=> Estrone cytosol [periplasm]

482. beta-glucuronidase reaction product export estrone, periplasmatic
   Estrone cytosol [cytosol] => Estrone cytosol [periplasm]

483. etha[c] diffusion extracellular to periplasm
   Ethanolamine [extracellular space] <=> Ethanolamine [periplasm]

484. Ethanolamine transport in via proton symport, periplasmatic
   Ethanolamine [periplasm] + H+ [periplasm] => Ethanolamine [cytosol] + H+ [cytosol]

485. ethanesulfonate diffusion extracellular to periplasm
   ethanesulfonate [extracellular space] <=> ethanesulfonate [periplasm]

486. ethanesulfonate transport via ABC system, periplasmatic
   ATP [cytosol] + ethanesulfonate [periplasm] + H2O [cytosol] => ADP [cytosol] + ethanesulfonate [cytosol] + H+ [cytosol] + phosphate [cytosol]

487. ethanol diffusion extracellular to periplasm
   Ethanol [extracellular space] <=> Ethanol [periplasm]

488. ethanol reversible transport via proton symport, periplasmatic
   Ethanol [periplasm] + H+ [periplasm] <=> Ethanol [cytosol] + H+ [cytosol]

489. Ezetimibe Glucuronide diffusion extracellular to periplasm
   Ezetimibe Glucuronide [extracellular space] <=> Ezetimibe Glucuronide [periplasm]

490. Glucuronate transport in via proton symport Ezetimibe Glucuronide, periplasmatic
   Ezetimibe Glucuronide [periplasm] + H+ [periplasm] => Ezetimibe Glucuronide [cytosol] + H+ [cytosol]

491. beta-glucuronidase reaction product export Ezetimibe, periplasmatic
   Ezetimibe [cytosol] => Ezetimibe [periplasm]

492. Ezetimibe diffusion extracellular to periplasm
   Ezetimibe [extracellular space] <=> Ezetimibe [periplasm]

493. formaldehyde diffusion extracellular to periplasm
   formaldehyde [extracellular space] <=> formaldehyde [periplasm]

494. Free Diffusion, periplasmatic
   formaldehyde [periplasm] <=> formaldehyde [cytosol]

495. 5-Fluorocytosine diffusion extracellular to periplasm
   5-Fluorocytosine [extracellular space] <=> 5-Fluorocytosine [periplasm]

496. 5-fluorocytosine transport via Faciliated Diffusion, periplasmatic
   5-Fluorocytosine [periplasm] <=> 5-Fluorocytosine [cytosol]

497. Fe2+ diffusion extracellular to periplasm
   Fe2+ [extracellular space] <=> Fe2+ [periplasm]

498. iron (II) transport via ABC system, periplasmatic
   ATP [cytosol] + Fe2+ [periplasm] + H2O [cytosol] => ADP [cytosol] + Fe2+ [cytosol] + H+ [cytosol] + phosphate [cytosol]

499. Fe3+ diffusion extracellular to periplasm
   Fe3+ [extracellular space] <=> Fe3+ [periplasm]

500. iron (III) transport via ABC system, periplasmatic, EC 3.6.3.30
   ATP [cytosol] + Fe3+ [periplasm] + H2O [cytosol] => ADP [cytosol] + Fe3+ [cytosol] + H+ [cytosol] + phosphate [cytosol]

501. iron III transport, periplasmatic
   Fe3+ [periplasm] => Fe3+ [cytosol]

502. Ferrichrome diffusion extracellular to periplasm
   Ferrichrome [extracellular space] <=> Ferrichrome [periplasm]

503. Ferrichrome transport via ABC module, periplasmatic, EC 3.6.3.34
   ATP [cytosol] + Ferrichrome [periplasm] + H2O [cytosol] => ADP [cytosol] + Ferrichrome [cytosol] + H+ [cytosol] + phosphate [cytosol]

504. Folate secretion, periplasmatic
   Folate [cytosol] => Folate [periplasm]

505. Folate diffusion extracellular to periplasm
   Folate [extracellular space] <=> Folate [periplasm]

506. Formate diffusion extracellular to periplasm
   Formate [extracellular space] <=> Formate [periplasm]

507. formate transport in via proton symport, periplasmatic
   Formate [periplasm] + H+ [periplasm] <=> Formate [cytosol] + H+ [cytosol]

508. D-Fructuronate diffusion extracellular to periplasm
   D-Fructuronate [extracellular space] <=> D-Fructuronate [periplasm]

509. D-fructuronate transport via proton symport, reversible, periplasmatic
   D-Fructuronate [periplasm] + H+ [periplasm] <=> D-Fructuronate [cytosol] + H+ [cytosol]

510. D-Fructose diffusion extracellular to periplasm
   D-Fructose [extracellular space] <=> D-Fructose [periplasm]

511. D-fructose transport via PEP:Pyr PTS, periplasmatic
   D-Fructose [periplasm] + Phosphoenolpyruvate [cytosol] => D-Fructose 1-phosphate [cytosol] + Pyruvate [cytosol]

512. L-Fucose 1-phosphate diffusion extracellular to periplasm
   L-Fucose 1-phosphate [extracellular space] <=> L-Fucose 1-phosphate [periplasm]

513. Fucose 1-phosphate transport via phosphate antiport, periplasmatic
   L-Fucose 1-phosphate [periplasm] + 2 phosphate [cytosol] <=> L-Fucose 1-phosphate [cytosol] + 2 phosphate [periplasm]

514. Fumarate diffusion extracellular to periplasm
   Fumarate [extracellular space] <=> Fumarate [periplasm]

515. Fumarate transport via proton symport (2 H), periplasmatic
   Fumarate [periplasm] + 2 H+ [periplasm] => Fumarate [cytosol] + 2 H+ [cytosol]

516. Fumarate transport via diffusion, periplasmatic
   Fumarate [cytosol] <=> Fumarate [periplasm]

517. fumarate irreversible transport via symport, periplasmatic
   Fumarate [periplasm] + H+ [periplasm] => Fumarate [cytosol] + H+ [cytosol]

518. fluvstatin-glucuronide diffusion extracellular to periplasm
   fluvstatin-glucuronide [extracellular space] <=> fluvstatin-glucuronide [periplasm]

519. Glucuronate transport in via proton symport fluvstatin-glucuronide, periplasmatic
   fluvstatin-glucuronide [periplasm] + H+ [periplasm] => fluvstatin-glucuronide [cytosol] + H+ [cytosol]

520. des-isopropyl-dihydro-fluvastatin-tetranor-glucuronide diffusion extracellular to periplasm
   des-isopropyl-dihydro-fluvastatin-tetranor-glucuronide [extracellular space] <=> des-isopropyl-dihydro-fluvastatin-tetranor-glucuronide [periplasm]

521. Glucuronate transport in via proton symport des-isopropyl-dihydro-fluvastatin-tetranor-glucuronide, periplasmatic
   des-isopropyl-dihydro-fluvastatin-tetranor-glucuronide [periplasm] + H+ [periplasm] => des-isopropyl-dihydro-fluvastatin-tetranor-glucuronide [cytosol] + H+ [cytosol]

522. beta-glucuronidase reaction product export des-isopropyl-dihydro-fluvastatin-tetranor, periplasmatic
   des-isopropyl-dihydro-fluvastatin-tetranor [cytosol] => des-isopropyl-dihydro-fluvastatin-tetranor [periplasm]

523. des-isopropyl-dihydro-fluvastatin-tetranor diffusion extracellular to periplasm
   des-isopropyl-dihydro-fluvastatin-tetranor [extracellular space] <=> des-isopropyl-dihydro-fluvastatin-tetranor [periplasm]

524. beta-glucuronidase reaction product export fluvastatin, periplasmatic
   fluvastatin [cytosol] => fluvastatin [periplasm]

525. fluvastatin diffusion extracellular to periplasm
   fluvastatin [extracellular space] <=> fluvastatin [periplasm]

526. D-Glucose 6-phosphate diffusion extracellular to periplasm
   D-Glucose 6-phosphate [extracellular space] <=> D-Glucose 6-phosphate [periplasm]

527. Glucose-6-phosphate transport via phosphate antiport, periplasmatic
   D-Glucose 6-phosphate [periplasm] + 2 phosphate [cytosol] => D-Glucose 6-phosphate [cytosol] + 2 phosphate [periplasm]

528. D-Galactonate diffusion extracellular to periplasm
   D-Galactonate [extracellular space] <=> D-Galactonate [periplasm]

529. D-galactonate transport via proton symport, reversible, periplasmatic
   D-Galactonate [periplasm] + H+ [periplasm] <=> D-Galactonate [cytosol] + H+ [cytosol]

530. D-Galactarate diffusion extracellular to periplasm
   D-Galactarate [extracellular space] <=> D-Galactarate [periplasm]

531. galactarate transport in via proton symport, periplasmatic
   D-Galactarate [periplasm] + H+ [periplasm] <=> D-Galactarate [cytosol] + H+ [cytosol]

532. galactitol diffusion extracellular to periplasm
   galactitol [extracellular space] <=> galactitol [periplasm]

533. Galactitol transport via PEP:Pyr PTS, periplasmatic
   galactitol [periplasm] + Phosphoenolpyruvate [cytosol] => Galactitol 1-phosphate [cytosol] + Pyruvate [cytosol]

534. galacturonate transport in via proton symport, periplasmatic
   D-Galacturonate [cytosol] + H+ [cytosol] <=> D-Galacturonate [periplasm] + H+ [periplasm]

535. D-Galacturonate diffusion extracellular to periplasm
   D-Galacturonate [extracellular space] <=> D-Galacturonate [periplasm]

536. D-Galactose diffusion extracellular to periplasm
   D-Galactose [extracellular space] <=> D-Galactose [periplasm]

537. D-galactose transport via ABC system, periplasmatic, EC 3.6.3.17
   ATP [cytosol] + D-Galactose [periplasm] + H2O [cytosol] => ADP [cytosol] + D-Galactose [cytosol] + H+ [cytosol] + phosphate [cytosol]

538. Galactose Transport (Uniport), periplasmatic
   D-Galactose [periplasm] <=> D-Galactose [cytosol]

539. D-Galactose Transport via Proton Symport, periplasmatic
   D-Galactose [periplasm] + 2 H+ [periplasm] => D-Galactose [cytosol] + 2 H+ [cytosol]

540. D-Glucosamine diffusion extracellular to periplasm
   D-Glucosamine [extracellular space] <=> D-Glucosamine [periplasm]

541. D-glucosamine transport via PEP:Pyr PTS, periplasmatic
   D-Glucosamine [periplasm] + Phosphoenolpyruvate [cytosol] => D-Glucosamine 6-phosphate [cytosol] + Pyruvate [cytosol]

542. gamma-butyrobetaine transport, periplasmatic
   gamma-butyrobetaine [cytosol] => gamma-butyrobetaine [periplasm]

543. Glycocholate diffusion extracellular to periplasm
   glycocholate [extracellular space] <=> glycocholate [periplasm]

544. glucuronide-conjugate of 3-methoxy-acetaminophen diffusion extracellular to periplasm
   glucuronide-conjugate of 3-methoxy-acetaminophen [extracellular space] <=> glucuronide-conjugate of 3-methoxy-acetaminophen [periplasm]

545. Glucuronate transport in via proton symport glucuronide-conjugate of 3-methoxy-acetaminophen, periplasmatic
   glucuronide-conjugate of 3-methoxy-acetaminophen [periplasm] + H+ [periplasm] => glucuronide-conjugate of 3-methoxy-acetaminophen [cytosol] + H+ [cytosol]

546. D-gluconate diffusion extracellular to periplasm
   D-gluconate [extracellular space] <=> D-gluconate [periplasm]

547. D-gluconate transport via proton symport, reversible, periplasmatic
   D-gluconate [periplasm] + H+ [periplasm] <=> D-gluconate [cytosol] + H+ [cytosol]

548. D-glucarate(2-) diffusion extracellular to periplasm
   D-glucarate(2-) [extracellular space] <=> D-glucarate(2-) [periplasm]

549. glucarate transport in via proton symport, periplasmatic
   D-glucarate(2-) [periplasm] + H+ [periplasm] <=> D-glucarate(2-) [cytosol] + H+ [cytosol]

550. D-glucuronate diffusion extracellular to periplasm
   D-glucuronate [extracellular space] <=> D-glucuronate [periplasm]

551. glucuronate transport in via proton symport, periplasmatic
   D-glucuronate [periplasm] + H+ [periplasm] <=> D-glucuronate [cytosol] + H+ [cytosol]

552. D-glucose diffusion extracellular to periplasm
   D-glucose [extracellular space] <=> D-glucose [periplasm]

553. D-glucose transport via ABC system, periplasmatic, EC 3.6.3.17
   ATP [cytosol] + D-glucose [periplasm] + H2O [cytosol] => ADP [cytosol] + D-glucose [cytosol] + H+ [cytosol] + phosphate [cytosol]

554. D-glucose transport via PEP:Pyr PTS, periplasmatic
   D-glucose [periplasm] + Phosphoenolpyruvate [cytosol] => D-Glucose 6-phosphate [cytosol] + Pyruvate [cytosol]

555. L-glutamine diffusion extracellular to periplasm
   L-glutamine [extracellular space] <=> L-glutamine [periplasm]

556. L-glutamine transport via ABC system, periplasmatic, EC 3.6.3.21
   ATP [cytosol] + L-glutamine [periplasm] + H2O [cytosol] => ADP [cytosol] + L-glutamine [cytosol] + H+ [cytosol] + phosphate [cytosol]

557. L-glutamine reversible transport via proton symport, periplasmatic
   L-glutamine [periplasm] + H+ [periplasm] <=> L-glutamine [cytosol] + H+ [cytosol]

558. Galantamine Glucuronide diffusion extracellular to periplasm
   Galantamine Glucuronide [extracellular space] <=> Galantamine Glucuronide [periplasm]

559. Glucuronate transport in via proton symport Galantamine Glucuronide, periplasmatic
   Galantamine Glucuronide [periplasm] + H+ [periplasm] => Galantamine Glucuronide [cytosol] + H+ [cytosol]

560. beta-glucuronidase reaction product export Galantamine, periplasmatic
   Galantamine [cytosol] => Galantamine [periplasm]

561. Galantamine diffusion extracellular to periplasm
   Galantamine [extracellular space] <=> Galantamine [periplasm]

562. L-glutamate diffusion extracellular to periplasm
   L-glutamate [extracellular space] <=> L-glutamate [periplasm]

563. L-glutamate transport via ABC system, periplasmatic, EC 3.6.3.21
   ATP [cytosol] + L-glutamate [periplasm] + H2O [cytosol] => ADP [cytosol] + L-glutamate [cytosol] + H+ [cytosol] + phosphate [cytosol]

564. L-glutamate transport in via proton symport, periplasmatic
   L-glutamate [periplasm] + H+ [periplasm] => L-glutamate [cytosol] + H+ [cytosol]

565. Major Facilitator (Mfs) Tcdb:2.A.18.6.3, periplasmatic
   L-glutamate [periplasm] + Sodium [periplasm] => L-glutamate [cytosol] + Sodium [cytosol]

566. Glycyl-L-asparagine diffusion extracellular to periplasm
   Glycyl-L-asparagine [extracellular space] <=> Glycyl-L-asparagine [periplasm]

567. Glycyl-L-asparagine transport via ABC system, periplasmatic
   ATP [cytosol] + Glycyl-L-asparagine [periplasm] + H2O [cytosol] => ADP [cytosol] + Glycyl-L-asparagine [cytosol] + H+ [cytosol] + phosphate [cytosol]

568. Glycyl-L-aspartate diffusion extracellular to periplasm
   Glycyl-L-aspartate [extracellular space] <=> Glycyl-L-aspartate [periplasm]

569. Glycyl-L-aspartate transport via ABC system, periplasmatic
   ATP [cytosol] + Glycyl-L-aspartate [periplasm] + H2O [cytosol] => ADP [cytosol] + Glycyl-L-aspartate [cytosol] + H+ [cytosol] + phosphate [cytosol]

570. glycine betaine diffusion extracellular to periplasm
   glycine betaine [extracellular space] <=> glycine betaine [periplasm]

571. Glycine betaine transport via ABC system, periplasmatic
   ATP [cytosol] + glycine betaine [periplasm] + H2O [cytosol] => ADP [cytosol] + glycine betaine [cytosol] + H+ [cytosol] + phosphate [cytosol]

572. Glycine betaine transport via proton symport, reversible, periplasmatic
   glycine betaine [periplasm] + H+ [periplasm] <=> glycine betaine [cytosol] + H+ [cytosol]

573. Glycerol 3-phosphate diffusion extracellular to periplasm
   Glycerol 3-phosphate [extracellular space] <=> Glycerol 3-phosphate [periplasm]

574. sn-Glycerol 3-phosphate transport via ABC system, periplasmatic, EC 3.6.3.20
   ATP [cytosol] + Glycerol 3-phosphate [periplasm] + H2O [cytosol] => ADP [cytosol] + Glycerol 3-phosphate [cytosol] + H+ [cytosol] + phosphate [cytosol]

575. glycerol-3-phosphate transport in via proton symport irreversible, periplasmatic
   Glycerol 3-phosphate [periplasm] + H+ [periplasm] => Glycerol 3-phosphate [cytosol] + H+ [cytosol]

576. glycolate diffusion extracellular to periplasm
   glycolate [extracellular space] <=> glycolate [periplasm]

577. glycolate transport via proton symport, reversible, periplasmatic
   glycolate [periplasm] + H+ [periplasm] <=> glycolate [cytosol] + H+ [cytosol]

578. Gly-Cys diffusion extracellular to periplasm
   Gly-Cys [extracellular space] <=> Gly-Cys [periplasm]

579. Gly-Cys ABC transporter, periplasmatic
   ATP [cytosol] + Gly-Cys [periplasm] + H2O [cytosol] => ADP [cytosol] + Gly-Cys [cytosol] + H+ [cytosol] + phosphate [cytosol]

580. Glycerol diffusion extracellular to periplasm
   Glycerol [extracellular space] <=> Glycerol [periplasm]

581. Glycerol Transport via Channel, periplasmatic
   Glycerol [cytosol] <=> Glycerol [periplasm]

582. Glycyl-L-glutamine diffusion extracellular to periplasm
   Glycyl-L-glutamine [extracellular space] <=> Glycyl-L-glutamine [periplasm]

583. Glycyl-L-glutamine transport via ABC system, periplasmatic
   ATP [cytosol] + Glycyl-L-glutamine [periplasm] + H2O [cytosol] => ADP [cytosol] + Glycyl-L-glutamine [cytosol] + H+ [cytosol] + phosphate [cytosol]

584. Glycyl-L-glutamate diffusion extracellular to periplasm
   Glycyl-L-glutamate [extracellular space] <=> Glycyl-L-glutamate [periplasm]

585. Glycyl-L-glutamate transport via ABC system, periplasmatic
   ATP [cytosol] + Glycyl-L-glutamate [periplasm] + H2O [cytosol] => ADP [cytosol] + Glycyl-L-glutamate [cytosol] + H+ [cytosol] + phosphate [cytosol]

586. Glycylleucine diffusion extracellular to periplasm
   Glycylleucine [extracellular space] <=> Glycylleucine [periplasm]

587. Transport of Glycylleucine by the Apical Pept1 Amino Acid Transporters, periplasmatic
   Glycylleucine [periplasm] + H+ [periplasm] => Glycylleucine [cytosol] + H+ [cytosol]

588. Glycyl-L-methionine diffusion extracellular to periplasm
   Glycyl-L-methionine [extracellular space] <=> Glycyl-L-methionine [periplasm]

589. Glycyl-L-methionine transport via ABC system, periplasmatic
   ATP [cytosol] + Glycyl-L-methionine [periplasm] + H2O [cytosol] => ADP [cytosol] + Glycyl-L-methionine [cytosol] + H+ [cytosol] + phosphate [cytosol]

590. Glycylphenylalanine diffusion extracellular to periplasm
   Glycylphenylalanine [extracellular space] <=> Glycylphenylalanine [periplasm]

591. Glycyl-L-phenylalanine transport via ABC system, periplasmatic
   ATP [cytosol] + Glycylphenylalanine [periplasm] + H2O [cytosol] => ADP [cytosol] + Glycylphenylalanine [cytosol] + H+ [cytosol] + phosphate [cytosol]

592. Glycylproline diffusion extracellular to periplasm
   Glycylproline [extracellular space] <=> Glycylproline [periplasm]

593. Glycyl-L-proline transport via ABC system, periplasmatic
   ATP [cytosol] + Glycylproline [periplasm] + H2O [cytosol] => ADP [cytosol] + Glycylproline [cytosol] + H+ [cytosol] + phosphate [cytosol]

594. Glycyl-L-tyrosine diffusion extracellular to periplasm
   Glycyl-L-tyrosine [extracellular space] <=> Glycyl-L-tyrosine [periplasm]

595. Glycyl-L-tyrosine transport via ABC system, periplasmatic
   ATP [cytosol] + Glycyl-L-tyrosine [periplasm] + H2O [cytosol] => ADP [cytosol] + Glycyl-L-tyrosine [cytosol] + H+ [cytosol] + phosphate [cytosol]

596. Glycine diffusion extracellular to periplasm
   Glycine [extracellular space] <=> Glycine [periplasm]

597. Glycine Reversible Transport via Proton Symport, periplasmatic
   Glycine [periplasm] + H+ [periplasm] <=> Glycine [cytosol] + H+ [cytosol]

598. Gemfibrozil 1-O-Beta-Glucuronide diffusion extracellular to periplasm
   Gemfibrozil 1-O-Beta-Glucuronide [extracellular space] <=> Gemfibrozil 1-O-Beta-Glucuronide [periplasm]

599. Glucuronate transport in via proton symport Gemfibrozil 1-O-Beta-Glucuronide, periplasmatic
   Gemfibrozil 1-O-Beta-Glucuronide [periplasm] + H+ [periplasm] => Gemfibrozil 1-O-Beta-Glucuronide [cytosol] + H+ [cytosol]

600. M3 Glucuronide diffusion extracellular to periplasm
   M3 Glucuronide [extracellular space] <=> M3 Glucuronide [periplasm]

601. Glucuronate transport in via proton symport M3 Glucuronide, periplasmatic
   M3 Glucuronide [periplasm] + H+ [periplasm] => M3 Glucuronide [cytosol] + H+ [cytosol]

602. beta-glucuronidase reaction product export Gemfibrozil M3 (Benzoic Acid Metabolite), periplasmatic
   Gemfibrozil M3 (Benzoic Acid Metabolite) [cytosol] => Gemfibrozil M3 (Benzoic Acid Metabolite) [periplasm]

603. Gemfibrozil M3 (Benzoic Acid Metabolite) diffusion extracellular to periplasm
   Gemfibrozil M3 (Benzoic Acid Metabolite) [extracellular space] <=> Gemfibrozil M3 (Benzoic Acid Metabolite) [periplasm]

604. M2 Glucuronide diffusion extracellular to periplasm
   M2 Glucuronide [extracellular space] <=> M2 Glucuronide [periplasm]

605. Glucuronate transport in via proton symport M2 Glucuronide, periplasmatic
   M2 Glucuronide [periplasm] + H+ [periplasm] => M2 Glucuronide [cytosol] + H+ [cytosol]

606. beta-glucuronidase reaction product export Gemfibrozil M2 (Benzyl Alcohol Metabolite), periplasmatic
   Gemfibrozil M2 (Benzyl Alcohol Metabolite) [cytosol] => Gemfibrozil M2 (Benzyl Alcohol Metabolite) [periplasm]

607. Gemfibrozil M2 (Benzyl Alcohol Metabolite) diffusion extracellular to periplasm
   Gemfibrozil M2 (Benzyl Alcohol Metabolite) [extracellular space] <=> Gemfibrozil M2 (Benzyl Alcohol Metabolite) [periplasm]

608. M1 Glucuronide diffusion extracellular to periplasm
   M1 Glucuronide [extracellular space] <=> M1 Glucuronide [periplasm]

609. Glucuronate transport in via proton symport M1 Glucuronide, periplasmatic
   M1 Glucuronide [periplasm] + H+ [periplasm] => M1 Glucuronide [cytosol] + H+ [cytosol]

610. beta-glucuronidase reaction product export Gemfibrozil M1 (4-Ring Hydroxylated Metabolite), periplasmatic
   Gemfibrozil M1 (4-Ring Hydroxylated Metabolite) [cytosol] => Gemfibrozil M1 (4-Ring Hydroxylated Metabolite) [periplasm]

611. Gemfibrozil M1 (4-Ring Hydroxylated Metabolite) diffusion extracellular to periplasm
   Gemfibrozil M1 (4-Ring Hydroxylated Metabolite) [extracellular space] <=> Gemfibrozil M1 (4-Ring Hydroxylated Metabolite) [periplasm]

612. beta-glucuronidase reaction product export Gemfibrozil, periplasmatic
   Gemfibrozil [cytosol] => Gemfibrozil [periplasm]

613. Gemfibrozil diffusion extracellular to periplasm
   Gemfibrozil [extracellular space] <=> Gemfibrozil [periplasm]

614. Guanosine diffusion extracellular to periplasm
   Guanosine [extracellular space] <=> Guanosine [periplasm]

615. Guanosine Transport in via Proton Symport Reversible, periplasmatic
   Guanosine [periplasm] + H+ [periplasm] <=> Guanosine [cytosol] + H+ [cytosol]

616. glucuronide-thiomethyl-acetaminophen conjugate diffusion extracellular to periplasm
   glucuronide-thiomethyl-acetaminophen conjugate [extracellular space] <=> glucuronide-thiomethyl-acetaminophen conjugate [periplasm]

617. Glucuronate transport in via proton symport glucuronide-thiomethyl-acetaminophen conjugate, periplasmatic
   glucuronide-thiomethyl-acetaminophen conjugate [periplasm] + H+ [periplasm] => glucuronide-thiomethyl-acetaminophen conjugate [cytosol] + H+ [cytosol]

618. Water diffusion extracellular to periplasm
   H2O [extracellular space] <=> H2O [periplasm]

619. H2O Transport via Diffusion, periplasmatic
   H2O [periplasm] <=> H2O [cytosol]

620. hydrogen transport, periplasmatic
   Hydrogen [cytosol] <=> Hydrogen [periplasm]

621. Hydrogen diffusion extracellular to periplasm
   Hydrogen [extracellular space] <=> Hydrogen [periplasm]

622. Hexadecanoate (n-C16:0) diffusion extracellular to periplasm
   Hexadecanoate (n-C16:0) [extracellular space] <=> Hexadecanoate (n-C16:0) [periplasm]

623. Hexadecanoate transport via proton symport, periplasmatic
   H+ [periplasm] + Hexadecanoate (n-C16:0) [periplasm] => H+ [cytosol] + Hexadecanoate (n-C16:0) [cytosol]

624. hexanesulfonate diffusion extracellular to periplasm
   hexanesulfonate [extracellular space] <=> hexanesulfonate [periplasm]

625. hexanesulfonate transport via ABC system, periplasmatic
   ATP [cytosol] + H2O [cytosol] + hexanesulfonate [periplasm] => ADP [cytosol] + H+ [cytosol] + hexanesulfonate [cytosol] + phosphate [cytosol]

626. Mercury (Hg+2) ABC transporter, periplasmatic
   ATP [cytosol] + H2O [cytosol] + Hg2+ [cytosol] => ADP [cytosol] + H+ [cytosol] + Hg2+ [periplasm] + phosphate [cytosol]

627. Hg2+ diffusion extracellular to periplasm
   Hg2+ [extracellular space] <=> Hg2+ [periplasm]

628. L-histidine diffusion extracellular to periplasm
   L-histidine [extracellular space] <=> L-histidine [periplasm]

629. Transport of L-Histidine by Y+ Transporter, periplasmatic
   L-histidine [cytosol] <=> L-histidine [periplasm]

630. L-histidine transport via ABC system, periplasmatic, EC 3.6.3.21
   ATP [cytosol] + H2O [cytosol] + L-histidine [periplasm] => ADP [cytosol] + H+ [cytosol] + L-histidine [cytosol] + phosphate [cytosol]

631. L histidine transport in via proton symport, periplasmatic
   H+ [periplasm] + L-histidine [periplasm] => H+ [cytosol] + L-histidine [cytosol]

632. Hesperetin 3,7-Diglucuronide diffusion extracellular to periplasm
   Hesperetin 3,7-Diglucuronide [extracellular space] <=> Hesperetin 3,7-Diglucuronide [periplasm]

633. Glucuronate transport in via proton symport Hesperetin 3 7-Diglucuronide, periplasmatic
   H+ [periplasm] + Hesperetin 3,7-Diglucuronide [periplasm] => H+ [cytosol] + Hesperetin 3,7-Diglucuronide [cytosol]

634. Hesperetin 3-O-Glucuronide 7-Sulfate diffusion extracellular to periplasm
   Hesperetin 3-O-Glucuronide 7-Sulfate [extracellular space] <=> Hesperetin 3-O-Glucuronide 7-Sulfate [periplasm]

635. Glucuronate transport in via proton symport Hesperetin 3-O-Glucuronide 7-Sulfate, periplasmatic
   H+ [periplasm] + Hesperetin 3-O-Glucuronide 7-Sulfate [periplasm] => H+ [cytosol] + Hesperetin 3-O-Glucuronide 7-Sulfate [cytosol]

636. Hesperetin 3-O-Glucuronide (Aglycone Of Hesperidin) diffusion extracellular to periplasm
   Hesperetin 3-O-Glucuronide (Aglycone Of Hesperidin) [extracellular space] <=> Hesperetin 3-O-Glucuronide (Aglycone Of Hesperidin) [periplasm]

637. Glucuronate transport in via proton symport Hesperetin 3-O-Glucuronide (Aglycone Of Hesperidin), periplasmatic
   H+ [periplasm] + Hesperetin 3-O-Glucuronide (Aglycone Of Hesperidin) [periplasm] => H+ [cytosol] + Hesperetin 3-O-Glucuronide (Aglycone Of Hesperidin) [cytosol]

638. beta-glucuronidase reaction product export Hesperetin 3-O-Glucuronide (Aglycone Of Hesperidin), periplasmatic
   Hesperetin 3-O-Glucuronide (Aglycone Of Hesperidin) [cytosol] => Hesperetin 3-O-Glucuronide (Aglycone Of Hesperidin) [periplasm]

639. beta-glucuronidase reaction product export Hesperetin 3-O-Sulfate, periplasmatic
   Hesperetin 3-O-Sulfate [cytosol] => Hesperetin 3-O-Sulfate [periplasm]

640. Hesperetin 3-O-Sulfate diffusion extracellular to periplasm
   Hesperetin 3-O-Sulfate [extracellular space] <=> Hesperetin 3-O-Sulfate [periplasm]

641. Hesperetin 7-O-Glucuronide 3-Sulfate diffusion extracellular to periplasm
   Hesperetin 7-O-Glucuronide 3-Sulfate [extracellular space] <=> Hesperetin 7-O-Glucuronide 3-Sulfate [periplasm]

642. Glucuronate transport in via proton symport Hesperetin 7-O-Glucuronide 3-Sulfate, periplasmatic
   H+ [periplasm] + Hesperetin 7-O-Glucuronide 3-Sulfate [periplasm] => H+ [cytosol] + Hesperetin 7-O-Glucuronide 3-Sulfate [cytosol]

643. Hesperetin 7-O-Glucuronide (Aglycone Of Hesperidin) diffusion extracellular to periplasm
   Hesperetin 7-O-Glucuronide (Aglycone Of Hesperidin) [extracellular space] <=> Hesperetin 7-O-Glucuronide (Aglycone Of Hesperidin) [periplasm]

644. Glucuronate transport in via proton symport Hesperetin 7-O-Glucuronide (Aglycone Of Hesperidin), periplasmatic
   H+ [periplasm] + Hesperetin 7-O-Glucuronide (Aglycone Of Hesperidin) [periplasm] => H+ [cytosol] + Hesperetin 7-O-Glucuronide (Aglycone Of Hesperidin) [cytosol]

645. beta-glucuronidase reaction product export Hesperetin 7-O-Glucuronide (Aglycone Of Hesperidin), periplasmatic
   Hesperetin 7-O-Glucuronide (Aglycone Of Hesperidin) [cytosol] => Hesperetin 7-O-Glucuronide (Aglycone Of Hesperidin) [periplasm]

646. beta-glucuronidase reaction product export Hesperetin 7-O-Sulfate, periplasmatic
   Hesperetin 7-O-Sulfate [cytosol] => Hesperetin 7-O-Sulfate [periplasm]

647. Hesperetin 7-O-Sulfate diffusion extracellular to periplasm
   Hesperetin 7-O-Sulfate [extracellular space] <=> Hesperetin 7-O-Sulfate [periplasm]

648. beta-glucuronidase reaction product export Hesperetin, periplasmatic
   Hesperetin [cytosol] => Hesperetin [periplasm]

649. Hesperetin diffusion extracellular to periplasm
   Hesperetin [extracellular space] <=> Hesperetin [periplasm]

650. Hypoxanthine diffusion extracellular to periplasm
   Hypoxanthine [extracellular space] <=> Hypoxanthine [periplasm]

651. Hypoxanthine transport irreversible, periplasmatic
   Hypoxanthine [periplasm] => Hypoxanthine [cytosol]

652. proton diffusion extracellular to periplasm
   H+ [extracellular space] <=> H+ [periplasm]

653. ibuprofen acyl glucuronide diffusion extracellular to periplasm
   ibuprofen acyl glucuronide [extracellular space] <=> ibuprofen acyl glucuronide [periplasm]

654. Glucuronate transport in via proton symport ibuprofen acyl glucuronide, periplasmatic
   H+ [periplasm] + ibuprofen acyl glucuronide [periplasm] => H+ [cytosol] + ibuprofen acyl glucuronide [cytosol]

655. beta-glucuronidase reaction product export ibuprofen-S, periplasmatic
   ibuprofen-S [cytosol] => ibuprofen-S [periplasm]

656. ibuprofen-S diffusion extracellular to periplasm
   ibuprofen-S [extracellular space] <=> ibuprofen-S [periplasm]

657. L-Idonate diffusion extracellular to periplasm
   L-Idonate [extracellular space] <=> L-Idonate [periplasm]

658. L-idonate transport via proton symport, reversible, periplasmatic, EC 3.6.3
   H+ [periplasm] + L-Idonate [periplasm] <=> H+ [cytosol] + L-Idonate [cytosol]

659. L-isoleucine diffusion extracellular to periplasm
   L-isoleucine [extracellular space] <=> L-isoleucine [periplasm]

660. L-isoleucine transport via ABC system, periplasmatic
   ATP [cytosol] + H2O [cytosol] + L-isoleucine [periplasm] => ADP [cytosol] + H+ [cytosol] + L-isoleucine [cytosol] + phosphate [cytosol]

661. L-isoleucine reversible transport via proton symport, periplasmatic
   H+ [periplasm] + L-isoleucine [periplasm] <=> H+ [cytosol] + L-isoleucine [cytosol]

662. Indomethacin Glucuronide diffusion extracellular to periplasm
   Indomethacin Glucuronide [extracellular space] <=> Indomethacin Glucuronide [periplasm]

663. Glucuronate transport in via proton symport Indomethacin Glucuronide, periplasmatic
   H+ [periplasm] + Indomethacin Glucuronide [periplasm] => H+ [cytosol] + Indomethacin Glucuronide [cytosol]

664. beta-glucuronidase reaction product export Indomethacin, periplasmatic
   Indomethacin [cytosol] => Indomethacin [periplasm]

665. Indomethacin diffusion extracellular to periplasm
   Indomethacin [extracellular space] <=> Indomethacin [periplasm]

666. indole-3-acetate diffusion extracellular to periplasm
   indole-3-acetate [extracellular space] <=> indole-3-acetate [periplasm]

667. Indole-3-acetate transport in via proton symport reversible, periplasmatic
   H+ [periplasm] + indole-3-acetate [periplasm] <=> H+ [cytosol] + indole-3-acetate [cytosol]

668. Indole diffusion extracellular to periplasm
   Indole [extracellular space] <=> Indole [periplasm]

669. Indole transport via proton symport, reversible, periplasmatic
   H+ [periplasm] + Indole [periplasm] <=> H+ [cytosol] + Indole [cytosol]

670. Inosine diffusion extracellular to periplasm
   Inosine [extracellular space] <=> Inosine [periplasm]

671. Inosine Transport in via Proton Symport, Reversible, periplasmatic
   H+ [periplasm] + Inosine [periplasm] <=> H+ [cytosol] + Inosine [cytosol]

672. Indanyl Glucuronide M1 diffusion extracellular to periplasm
   Indanyl Glucuronide M1 [extracellular space] <=> Indanyl Glucuronide M1 [periplasm]

673. Glucuronate transport in via proton symport Indanyl Glucuronide M1, periplasmatic
   H+ [periplasm] + Indanyl Glucuronide M1 [periplasm] => H+ [cytosol] + Indanyl Glucuronide M1 [cytosol]

674. beta-glucuronidase reaction product export Indinavir, periplasmatic
   Indinavir [cytosol] => Indinavir [periplasm]

675. Indinavir diffusion extracellular to periplasm
   Indinavir [extracellular space] <=> Indinavir [periplasm]

676. Isethionic acid diffusion extracellular to periplasm
   Isethionic acid [extracellular space] <=> Isethionic acid [periplasm]

677. isethionate transport via ABC system, periplasmatic
   ATP [cytosol] + H2O [cytosol] + Isethionic acid [periplasm] => ADP [cytosol] + H+ [cytosol] + Isethionic acid [cytosol] + phosphate [cytosol]

678. Isoniazid diffusion extracellular to periplasm
   Isoniazid [extracellular space] <=> Isoniazid [periplasm]

679. Isoniazid permease, periplasmatic
   Isoniazid [periplasm] <=> Isoniazid [cytosol]

680. Isosorbide 5-Mononitrate 2-Beta-D-Glucuronide diffusion extracellular to periplasm
   Isosorbide 5-Mononitrate 2-Beta-D-Glucuronide [extracellular space] <=> Isosorbide 5-Mononitrate 2-Beta-D-Glucuronide [periplasm]

681. Glucuronate transport in via proton symport Isosorbide 5-Mononitrate 2-Beta-D-Glucuronide, periplasmatic
   H+ [periplasm] + Isosorbide 5-Mononitrate 2-Beta-D-Glucuronide [periplasm] => H+ [cytosol] + Isosorbide 5-Mononitrate 2-Beta-D-Glucuronide [cytosol]

682. beta-glucuronidase reaction product export Isosorbide 5-Mononitrate, periplasmatic
   Isosorbide 5-Mononitrate [cytosol] => Isosorbide 5-Mononitrate [periplasm]

683. Isosorbide 5-Mononitrate  diffusion extracellular to periplasm
   Isosorbide 5-Mononitrate [extracellular space] <=> Isosorbide 5-Mononitrate [periplasm]

684. Ketoprofen Glucuronide diffusion extracellular to periplasm
   Ketoprofen Glucuronide [extracellular space] <=> Ketoprofen Glucuronide [periplasm]

685. Glucuronate transport in via proton symport Ketoprofen Glucuronide, periplasmatic
   H+ [periplasm] + Ketoprofen Glucuronide [periplasm] => H+ [cytosol] + Ketoprofen Glucuronide [cytosol]

686. beta-glucuronidase reaction product export Ketoprofen (2-(3-Benzoylphenyl)Propionic Acid), periplasmatic
   Ketoprofen (2-(3-Benzoylphenyl)Propionic Acid) [cytosol] => Ketoprofen (2-(3-Benzoylphenyl)Propionic Acid) [periplasm]